AGORA2 Fusobacterium nucleatum subsp animalis 21 1A: Heme synthesis
Organism: Fusobacterium nucleatum subsp animalis 21 1A
5 reactions and 5 genes.

reaction | equation | compartment | EC | gene rule | PMID
Coproporphyrinogen Oxidase (O2 Required) | Coproporphyrinogen III + 2 H+ + O2 => 2 CO2 + 2 H2O + Protoporphyrinogen IX | cytosol | 1.3.3.3 | HMPREF0404_RS05580 | -
glutamate-1-semialdehyde aminotransferase | L-Glutamate 1-semialdehyde <=> 5-Amino-4-oxopentanoate | cytosol | 5.4.3.8 | HMPREF0404_RS06000 | -
Porphobilinogen Synthase | 2 5-Amino-4-oxopentanoate => 2 H2O + H+ + Porphobilinogen | cytosol | 4.2.1.24 | HMPREF0404_RS06380 | -
Hydroxymethylbilane Synthase | H2O + 4 Porphobilinogen => Hydroxymethylbilane + 4 Ammonium | cytosol | 2.5.1.61, 4.3.1.8 | HMPREF0404_RS04625 | -
Uroporphyrinogen-Iii Synthase | Hydroxymethylbilane => H2O + Uroporphyrinogen III | cytosol | 4.2.1.75 | HMPREF0404_RS04620 | -

Genes: HMPREF0404_RS05580, HMPREF0404_RS06000, HMPREF0404_RS04625, HMPREF0404_RS06380, HMPREF0404_RS04620